A KEGG organism pathway
Organism: Acidipropionibacterium acidipropionici CGMCC 1.2230 (Prokaryotes > Bacteria > Actinomycetota > Acidipropionibacterium)
Derived from the reference map by orthology, which does not show that the pathway is active here.

Reaction sequence 1
1. Pyruvate + Thiamin diphosphate => 2-(alpha-Hydroxyethyl)thiamine diphosphate. Pyruvate + Thiamin diphosphate <=> 2-(alpha-Hydroxyethyl)thiamine diphosphate + CO2 (R00014, EC 1.2.4.1). Catalysed by pyruvate dehydrogenase E1 component: ASQ49_13690.
2. 2-(alpha-Hydroxyethyl)thiamine diphosphate + Enzyme N6-(lipoyl)lysine <=> [Dihydrolipoyllysine-residue acetyltransferase] S-acetyldihydrolipoyllysine + Thiamin diphosphate (R03270, EC 1.2.4.1). Catalysed by pyruvate dehydrogenase E1 component: ASQ49_13690.
3. [Dihydrolipoyllysine-residue acetyltransferase] S-acetyldihydrolipoyllysine <=> Acetyl-CoA + Enzyme N6-(dihydrolipoyl)lysine. Acetyl-CoA + Enzyme N6-(dihydrolipoyl)lysine <=> CoA + [Dihydrolipoyllysine-residue acetyltransferase] S-acetyldihydrolipoyllysine (R02569, EC 2.3.1.12). Catalysed by pyruvate dehydrogenase E2 component (dihydrolipoyllysine-residue acetyltransferase): ASQ49_15120.
* Alternative to steps 1-3: Pyruvate => Acetyl-CoA. Pyruvate + CoA + NAD+ <=> Acetyl-CoA + CO2 + NADH + H+ (R00209, EC 1.2.1.104). Catalysed by pyruvate dehydrogenase E1 component: ASQ49_13690; dihydrolipoyl dehydrogenase: ASQ49_13100; pyruvate dehydrogenase E2 component (dihydrolipoyllysine-residue acetyltransferase): ASQ49_15120. Alternatively: 2 Reduced ferredoxin + Acetyl-CoA + CO2 + 2 H+ <=> 2 Oxidized ferredoxin + Pyruvate + CoA (R01196, EC 1.2.7.1, 1.2.7.11). Catalysed by 2-oxoglutarate/2-oxoacid ferredoxin oxidoreductase subunit alpha: ASQ49_08960; 2-oxoglutarate/2-oxoacid ferredoxin oxidoreductase subunit beta: ASQ49_08955; pyruvate-ferredoxin/flavodoxin oxidoreductase: ASQ49_02235. Alternatively: Pyruvate + CoA + Oxidized flavodoxin <=> Acetyl-CoA + CO2 + Reduced flavodoxin (R10866, EC 1.2.8.1). Catalysed by pyruvate-ferredoxin/flavodoxin oxidoreductase: ASQ49_02235.
4. Enzyme N6-(dihydrolipoyl)lysine <=> Enzyme N6-(lipoyl)lysine. Enzyme N6-(dihydrolipoyl)lysine + NAD+ <=> Enzyme N6-(lipoyl)lysine + NADH + H+ (R07618, EC 1.8.1.4). Catalysed by dihydrolipoyl dehydrogenase: ASQ49_13100.

Further reactions
* Pyruvate <=> Phosphoenolpyruvate. ATP + Pyruvate + Orthophosphate <=> AMP + Phosphoenolpyruvate + Diphosphate (R00206, EC 2.7.9.1). Catalysed by pyruvate, orthophosphate dikinase: ASQ49_01280.
* Oxaloacetate <=> (S)-Malate. (S)-Malate + NAD+ <=> Oxaloacetate + NADH + H+ (R00342, EC 1.1.1.37). Catalysed by malate dehydrogenase: ASQ49_09730.
* Phosphoenolpyruvate => Pyruvate. ATP + Pyruvate <=> ADP + Phosphoenolpyruvate (R00200, EC 2.7.1.40). Catalysed by pyruvate kinase: ASQ49_14715.
* Acetyl phosphate => Acetate. Acetyl phosphate + H2O <=> Acetate + Orthophosphate (R00317, EC 3.6.1.7). Catalysed by acylphosphatase: ASQ49_03995.
* (S)-Malate <=> Pyruvate. (S)-Malate + NAD+ <=> Pyruvate + CO2 + NADH + H+ (R00214, EC 1.1.1.38). Catalysed by malate dehydrogenase (oxaloacetate-decarboxylating): ASQ49_04015, ASQ49_04855.
* Pyruvate => Oxaloacetate. ATP + Pyruvate + HCO3- <=> ADP + Orthophosphate + Oxaloacetate (R00344, EC 6.4.1.1). Catalysed by pyruvate carboxylase: ASQ49_04845.
* Pyruvate => Acetate. Pyruvate + Ubiquinone + H2O <=> Acetate + Ubiquinol + CO2 (R03145, EC 1.2.5.1). Catalysed by pyruvate dehydrogenase (quinone): ASQ49_11060.
* Acetate <=> Acetyl-CoA. Succinyl-CoA + Acetate <=> Acetyl-CoA + Succinate (R10343, EC 2.8.3.18). Catalysed by succinyl-CoA:acetate CoA-transferase: ASQ49_01305.
* Acetyl-CoA => Malonyl-CoA. ATP + Acetyl-CoA + HCO3- <=> ADP + Orthophosphate + Malonyl-CoA (R00742, EC 6.4.1.2). Catalysed by acetyl-CoA/propionyl-CoA/long-chain acyl-CoA carboxylase, biotin carboxylase, biotin carboxyl carrier protein: ASQ49_09865.
* Acetyl-CoA => alpha-Isopropylmalate. alpha-Isopropylmalate + CoA <=> Acetyl-CoA + 3-Methyl-2-oxobutanoic acid + H2O (R01213, EC 2.3.3.13). Catalysed by 2-isopropylmalate synthase: ASQ49_11600, ASQ49_14030.
* (R)-Lactate => Pyruvate. (R)-Lactate + Acceptor <=> Pyruvate + Reduced acceptor (R00297, EC 1.1.99.6). Catalysed by D-lactate dehydrogenase: ASQ49_14685.
* Phosphoenolpyruvate => Pyruvate. Nucleoside triphosphate + Pyruvate <=> NDP + Phosphoenolpyruvate (R02320, EC 2.7.1.40). Catalysed by pyruvate kinase: ASQ49_14715.
* Oxaloacetate <=> Phosphoenolpyruvate. Diphosphate + Oxaloacetate <=> Orthophosphate + Phosphoenolpyruvate + CO2 (R00346, EC 4.1.1.38). Catalysed by phosphoenolpyruvate carboxykinase (diphosphate): ASQ49_13165.
* Oxaloacetate => Pyruvate. Oxaloacetate + 2 Sodium cation <=> Pyruvate + CO2 + 2 Sodium cation (R12212, EC 7.2.4.2). Catalysed by carboxybiotin decarboxylase: ASQ49_03970.
* (S)-Malate <=> Fumarate. (S)-Malate <=> Fumarate + H2O (R01082, EC 4.2.1.2). Catalysed by fumarate hydratase, class II: fumC (ASQ49_05505).
* (S)-Lactate <=> Pyruvate. (S)-Lactate + NAD+ <=> Pyruvate + NADH + H+ (R00703, EC 1.1.1.27). Catalysed by L-lactate dehydrogenase: ASQ49_04850, ASQ49_04870.
* Ethanol <=> Acetaldehyde. Ethanol + NADP+ <=> Acetaldehyde + NADPH + H+ (R00746, EC 1.1.1.2). Catalysed by alcohol dehydrogenase (NADP+): ASQ49_13280.
* Acetaldehyde <=> Acetate. Acetaldehyde + NADP+ + H2O <=> Acetate + NADPH + H+ (R00711, EC 1.2.1.-). Catalysed by aldehyde dehydrogenase: ASQ49_03595.
* Ethanol <=> Acetaldehyde. Ethanol + NAD+ <=> Acetaldehyde + NADH + H+ (R00754, EC 1.1.1.1). Catalysed by alcohol dehydrogenase, propanol-preferring: ASQ49_01395, ASQ49_03600.
* (R)-S-Lactoylglutathione => (R)-Lactate. (R)-S-Lactoylglutathione + H2O <=> Glutathione + (R)-Lactate (R01736, EC 3.1.2.6). Catalysed by hydroxyacylglutathione hydrolase: ASQ49_12595.
* Methylglyoxal => Pyruvate. Methylglyoxal + NAD+ + H2O <=> Pyruvate + NADH + H+ (R00203, EC 1.2.1.22). Catalysed by lactaldehyde dehydrogenase / glycolaldehyde dehydrogenase: ASQ49_01495.
* (S)-Lactaldehyde => (S)-Lactate. (S)-Lactaldehyde + NAD+ + H2O <=> (S)-Lactate + NADH + H+ (R01446, EC 1.2.1.22). Catalysed by lactaldehyde dehydrogenase / glycolaldehyde dehydrogenase: ASQ49_01495.

Other genes on the map
* ASQ49_14240: acetyl-coenzyme
* ASQ49_14245: acetyl-coenzyme

Name of this pathway: Pyruvate metabolism - Acidipropionibacterium acidipropionici CGMCC 1.2230
KEGG pathway aaci00620
Class: Metabolism > Carbohydrate metabolism

Modules complete in this genome
* Pyruvate oxidation, pyruvate => acetyl-CoA (M00307)
